EMBL GEMs Clostridium leptum DSM 753: Valine, leucine and isoleucine degradation
Organism: Clostridium leptum DSM 753
5 reactions.
The model file names no subsystems; reactions are grouped by the subsystem or pathway that their identifiers have in BiGG, VMH, KEGG or MetaCyc, so a group may be only a fragment of its pathway.

reaction | equation | compartment | EC | gene rule | PMID
2 Methylprop 2 enoyl CoA  2 Methylbut 2 enoyl CoA | H2O + Trans-2-Methylbut-2-enoyl-CoA ⇌ (S)-3-Hydroxy-2-methylbutyryl-CoA | cytosol | 4.2.1.17 | - | -
3 hydroxyacyl CoA dehydrogenase  2 Methylacetoacetyl CoA | NAD+ + (S)-3-Hydroxy-2-methylbutyryl-CoA ⇌ H+ + NADH + 2-Methyl-3-acetoacetyl-CoA | cytosol | 1.1.1.35 | - | -
2-Methylacetyl-CoA thiolase | CoA + 2-Methyl-3-acetoacetyl-CoA → Acetyl-CoA + Propanoyl-CoA | cytosol | 2.3.1.9 | - | -
2-oxoisovalerate dehydrogenase (acylating; 4-methyl-2-oxopentaoate) | 4-Methyl-2-oxopentanoate + CoA + NAD+ → CO2 + NADH + Isovaleryl-CoA | cytosol | 1.2.1.25 | - | -
2-oxoisovalerate dehydrogenase (acylating; 3-methyl-2-oxobutanoate) | 3-Methyl-2-oxobutanoate + CoA + NAD+ → CO2 + NADH + Isobutyryl-CoA | cytosol | 1.2.1.25 | - | -